A KEGG organism pathway
Organism: Arachidicoccus ginsenosidivorans (Prokaryotes > Bacteria > Bacteroidota > Arachidicoccus) (part 1 of 6)
Genes are placed on KEGG's reference pathway by orthology. The organism may not use every step.

## Reaction sequence 1
Step 1: Acetyl-[acyl-carrier protein] + Malonyl-[acyl-carrier protein] <=> Acetoacetyl-[acp]. Acetyl-[acyl-carrier protein] + Malonyl-[acyl-carrier protein] <=> Acetoacetyl-[acp] + CO2 + Acyl-carrier protein (R04355, EC 2.3.1.179, 2.3.1.41). Catalysed by 3-oxoacyl-[acyl-carrier-protein] synthase I: FSB73_05835, FSB73_05845; 3-oxoacyl-[acyl-carrier-protein] synthase II: fabF (FSB73_08530).
Step 2: Acetoacetyl-[acp] <=> (3R)-3-Hydroxybutanoyl-[acyl-carrier protein]. (3R)-3-Hydroxybutanoyl-[acyl-carrier protein] + NADP+ <=> Acetoacetyl-[acp] + NADPH + H+ (R04533, EC 1.1.1.100). Catalysed by 3-oxoacyl-[acyl-carrier protein] reductase: FSB73_03665, FSB73_05820, fabG (FSB73_06570), FSB73_16525.
Step 3: (3R)-3-Hydroxybutanoyl-[acyl-carrier protein] <=> But-2-enoyl-[acyl-carrier protein]. (3R)-3-Hydroxybutanoyl-[acyl-carrier protein] <=> But-2-enoyl-[acyl-carrier protein] + H2O (R04428, EC 4.2.1.59). Catalysed by 3-hydroxyacyl-[acyl-carrier-protein] dehydratase: FSB73_05850; UDP-3-O-[3-hydroxymyristoyl] N-acetylglucosamine deacetylase / 3-hydroxyacyl-[acyl-carrier-protein] dehydratase: FSB73_12695.
Step 4: But-2-enoyl-[acyl-carrier protein] <=> Butyryl-[acp]. Butyryl-[acp] + NAD+ <=> But-2-enoyl-[acyl-carrier protein] + NADH + H+ (R04429, EC 1.3.1.9). Catalysed by enoyl-[acyl-carrier protein] reductase I: FSB73_05830, FSB73_10240. Alternatively: Butyryl-[acp] + NADP+ <=> But-2-enoyl-[acyl-carrier protein] + NADPH + H+ (R04430, EC 1.3.1.10). Catalysed by enoyl-[acyl-carrier protein] reductase I: FSB73_05830, FSB73_10240.
Step 5: Butyryl-[acp] + Malonyl-[acyl-carrier protein] <=> 3-Oxohexanoyl-[acp]. Butyryl-[acp] + Malonyl-[acyl-carrier protein] <=> 3-Oxohexanoyl-[acp] + CO2 + Acyl-carrier protein (R04952, EC 2.3.1.179, 2.3.1.41). Catalysed by 3-oxoacyl-[acyl-carrier-protein] synthase I: FSB73_05835, FSB73_05845; 3-oxoacyl-[acyl-carrier-protein] synthase II: fabF.
Step 6: 3-Oxohexanoyl-[acp] <=> (3R)-3-Hydroxyhexanoyl-[acyl-carrier protein]. (3R)-3-Hydroxyhexanoyl-[acyl-carrier protein] + NADP+ <=> 3-Oxohexanoyl-[acp] + NADPH + H+ (R04953, EC 1.1.1.100). Catalysed by 3-oxoacyl-[acyl-carrier protein] reductase: FSB73_03665, FSB73_05820, fabG, FSB73_16525.
Step 7: (3R)-3-Hydroxyhexanoyl-[acyl-carrier protein] <=> trans-Hex-2-enoyl-[acp]. (3R)-3-Hydroxyhexanoyl-[acyl-carrier protein] <=> trans-Hex-2-enoyl-[acp] + H2O (R04954, EC 4.2.1.59). Catalysed by 3-hydroxyacyl-[acyl-carrier-protein] dehydratase: FSB73_05850; UDP-3-O-[3-hydroxymyristoyl] N-acetylglucosamine deacetylase / 3-hydroxyacyl-[acyl-carrier-protein] dehydratase: FSB73_12695.
Step 8: trans-Hex-2-enoyl-[acp] <=> Hexanoyl-[acp]. Hexanoyl-[acp] + NAD+ <=> trans-Hex-2-enoyl-[acp] + NADH + H+ (R04955, EC 1.3.1.9). Catalysed by enoyl-[acyl-carrier protein] reductase I: FSB73_05830, FSB73_10240. Alternatively: Hexanoyl-[acp] + NADP+ <=> trans-Hex-2-enoyl-[acp] + NADPH + H+ (R04956, EC 1.3.1.10). Catalysed by enoyl-[acyl-carrier protein] reductase I: FSB73_05830, FSB73_10240.
Step 9: Hexanoyl-[acp] + Malonyl-[acyl-carrier protein] <=> 3-Oxooctanoyl-[acp]. Hexanoyl-[acp] + Malonyl-[acyl-carrier protein] <=> 3-Oxooctanoyl-[acp] + CO2 + Acyl-carrier protein (R04957, EC 2.3.1.179, 2.3.1.41). Catalysed by 3-oxoacyl-[acyl-carrier-protein] synthase I: FSB73_05835, FSB73_05845; 3-oxoacyl-[acyl-carrier-protein] synthase II: fabF.
Step 10: 3-Oxooctanoyl-[acp] <=> (3R)-3-Hydroxyoctanoyl-[acyl-carrier protein]. (3R)-3-Hydroxyoctanoyl-[acyl-carrier protein] + NADP+ <=> 3-Oxooctanoyl-[acp] + NADPH + H+ (R04536, EC 1.1.1.100). Catalysed by 3-oxoacyl-[acyl-carrier protein] reductase: FSB73_03665, FSB73_05820, fabG, FSB73_16525.
Step 11: (3R)-3-Hydroxyoctanoyl-[acyl-carrier protein] <=> trans-Oct-2-enoyl-[acp]. (3R)-3-Hydroxyoctanoyl-[acyl-carrier protein] <=> trans-Oct-2-enoyl-[acp] + H2O (R04537, EC 4.2.1.59). Catalysed by 3-hydroxyacyl-[acyl-carrier-protein] dehydratase: FSB73_05850; UDP-3-O-[3-hydroxymyristoyl] N-acetylglucosamine deacetylase / 3-hydroxyacyl-[acyl-carrier-protein] dehydratase: FSB73_12695.
Step 12: trans-Oct-2-enoyl-[acp] <=> Octanoyl-[acp]. Octanoyl-[acp] + NAD+ <=> trans-Oct-2-enoyl-[acp] + NADH + H+ (R04958, EC 1.3.1.9). Catalysed by enoyl-[acyl-carrier protein] reductase I: FSB73_05830, FSB73_10240. Alternatively: Octanoyl-[acp] + NADP+ <=> trans-Oct-2-enoyl-[acp] + NADPH + H+ (R04959, EC 1.3.1.10). Catalysed by enoyl-[acyl-carrier protein] reductase I: FSB73_05830, FSB73_10240.
Step 13: Octanoyl-[acp] + Malonyl-[acyl-carrier protein] <=> 3-Oxodecanoyl-[acp]. Octanoyl-[acp] + Malonyl-[acyl-carrier protein] <=> 3-Oxodecanoyl-[acp] + CO2 + Acyl-carrier protein (R04960, EC 2.3.1.179, 2.3.1.41). Catalysed by 3-oxoacyl-[acyl-carrier-protein] synthase I: FSB73_05835, FSB73_05845; 3-oxoacyl-[acyl-carrier-protein] synthase II: fabF.
Step 14: 3-Oxodecanoyl-[acp] <=> (3R)-3-Hydroxydecanoyl-[acyl-carrier protein]. (3R)-3-Hydroxydecanoyl-[acyl-carrier protein] + NADP+ <=> 3-Oxodecanoyl-[acp] + NADPH (R04534, EC 1.1.1.100). Catalysed by 3-oxoacyl-[acyl-carrier protein] reductase: FSB73_03665, FSB73_05820, fabG, FSB73_16525.
Step 15: (3R)-3-Hydroxydecanoyl-[acyl-carrier protein] <=> trans-Dec-2-enoyl-[acp]. (3R)-3-Hydroxydecanoyl-[acyl-carrier protein] <=> trans-Dec-2-enoyl-[acp] + H2O (R04535, EC 4.2.1.59). Catalysed by 3-hydroxyacyl-[acyl-carrier-protein] dehydratase: FSB73_05850; UDP-3-O-[3-hydroxymyristoyl] N-acetylglucosamine deacetylase / 3-hydroxyacyl-[acyl-carrier-protein] dehydratase: FSB73_12695.
Step 16: trans-Dec-2-enoyl-[acp] <=> Decanoyl-[acp]. Decanoyl-[acp] + NAD+ <=> trans-Dec-2-enoyl-[acp] + NADH + H+ (R04961, EC 1.3.1.9). Catalysed by enoyl-[acyl-carrier protein] reductase I: FSB73_05830, FSB73_10240. Alternatively: Decanoyl-[acp] + NADP+ <=> trans-Dec-2-enoyl-[acp] + NADPH + H+ (R04962, EC 1.3.1.10). Catalysed by enoyl-[acyl-carrier protein] reductase I: FSB73_05830, FSB73_10240.
Step 17: Decanoyl-[acp] + Malonyl-[acyl-carrier protein] <=> 3-Oxododecanoyl-[acp]. Decanoyl-[acp] + Malonyl-[acyl-carrier protein] <=> 3-Oxododecanoyl-[acp] + CO2 + Acyl-carrier protein (R04963, EC 2.3.1.179, 2.3.1.41). Catalysed by 3-oxoacyl-[acyl-carrier-protein] synthase I: FSB73_05835, FSB73_05845; 3-oxoacyl-[acyl-carrier-protein] synthase II: fabF.
Step 18: 3-Oxododecanoyl-[acp] <=> (3R)-3-Hydroxydodecanoyl-[acyl-carrier protein]. (3R)-3-Hydroxydodecanoyl-[acyl-carrier protein] + NADP+ <=> 3-Oxododecanoyl-[acp] + NADPH + H+ (R04964, EC 1.1.1.100). Catalysed by 3-oxoacyl-[acyl-carrier protein] reductase: FSB73_03665, FSB73_05820, fabG, FSB73_16525.
Step 19: (3R)-3-Hydroxydodecanoyl-[acyl-carrier protein] <=> trans-Dodec-2-enoyl-[acp]. (3R)-3-Hydroxydodecanoyl-[acyl-carrier protein] <=> trans-Dodec-2-enoyl-[acp] + H2O (R04965, EC 4.2.1.59). Catalysed by 3-hydroxyacyl-[acyl-carrier-protein] dehydratase: FSB73_05850; UDP-3-O-[3-hydroxymyristoyl] N-acetylglucosamine deacetylase / 3-hydroxyacyl-[acyl-carrier-protein] dehydratase: FSB73_12695.
Step 20: trans-Dodec-2-enoyl-[acp] <=> Dodecanoyl-[acyl-carrier protein]. Dodecanoyl-[acyl-carrier protein] + NAD+ <=> trans-Dodec-2-enoyl-[acp] + NADH + H+ (R04724, EC 1.3.1.9). Catalysed by enoyl-[acyl-carrier protein] reductase I: FSB73_05830, FSB73_10240. Alternatively: Dodecanoyl-[acyl-carrier protein] + NADP+ <=> trans-Dodec-2-enoyl-[acp] + NADPH + H+ (R04725, EC 1.3.1.10). Catalysed by enoyl-[acyl-carrier protein] reductase I: FSB73_05830, FSB73_10240.
Step 21: Dodecanoyl-[acyl-carrier protein] + Malonyl-[acyl-carrier protein] <=> 3-Oxotetradecanoyl-[acp]. Dodecanoyl-[acyl-carrier protein] + Malonyl-[acyl-carrier protein] <=> 3-Oxotetradecanoyl-[acp] + CO2 + Acyl-carrier protein (R04726, EC 2.3.1.179, 2.3.1.41). Catalysed by 3-oxoacyl-[acyl-carrier-protein] synthase I: FSB73_05835, FSB73_05845; 3-oxoacyl-[acyl-carrier-protein] synthase II: fabF.
Step 22: 3-Oxotetradecanoyl-[acp] <=> (3R)-3-Hydroxytetradecanoyl-[acyl-carrier protein]. (3R)-3-Hydroxytetradecanoyl-[acyl-carrier protein] + NADP+ <=> 3-Oxotetradecanoyl-[acp] + NADPH + H+ (R04566, EC 1.1.1.100). Catalysed by 3-oxoacyl-[acyl-carrier protein] reductase: FSB73_03665, FSB73_05820, fabG, FSB73_16525.
Step 23: (3R)-3-Hydroxytetradecanoyl-[acyl-carrier protein] <=> trans-Tetradec-2-enoyl-[acp]. (3R)-3-Hydroxytetradecanoyl-[acyl-carrier protein] <=> trans-Tetradec-2-enoyl-[acp] + H2O (R04568, EC 4.2.1.59). Catalysed by 3-hydroxyacyl-[acyl-carrier-protein] dehydratase: FSB73_05850; UDP-3-O-[3-hydroxymyristoyl] N-acetylglucosamine deacetylase / 3-hydroxyacyl-[acyl-carrier-protein] dehydratase: FSB73_12695.
Step 24: trans-Tetradec-2-enoyl-[acp] <=> Tetradecanoyl-[acp]. Tetradecanoyl-[acp] + NAD+ <=> trans-Tetradec-2-enoyl-[acp] + NADH + H+ (R04966, EC 1.3.1.9). Catalysed by enoyl-[acyl-carrier protein] reductase I: FSB73_05830, FSB73_10240. Alternatively: Tetradecanoyl-[acp] + NADP+ <=> trans-Tetradec-2-enoyl-[acp] + NADPH + H+ (R04967, EC 1.3.1.10). Catalysed by enoyl-[acyl-carrier protein] reductase I: FSB73_05830, FSB73_10240.
Step 25: Tetradecanoyl-[acp] + Malonyl-[acyl-carrier protein] <=> 3-Oxohexadecanoyl-[acp]. Tetradecanoyl-[acp] + Malonyl-[acyl-carrier protein] <=> 3-Oxohexadecanoyl-[acp] + CO2 + Acyl-carrier protein (R04968, EC 2.3.1.179, 2.3.1.41). Catalysed by 3-oxoacyl-[acyl-carrier-protein] synthase I: FSB73_05835, FSB73_05845; 3-oxoacyl-[acyl-carrier-protein] synthase II: fabF.
Step 26: 3-Oxohexadecanoyl-[acp] <=> (3R)-3-Hydroxypalmitoyl-[acyl-carrier protein]. (3R)-3-Hydroxypalmitoyl-[acyl-carrier protein] + NADP+ <=> 3-Oxohexadecanoyl-[acp] + NADPH + H+ (R04543, EC 1.1.1.100). Catalysed by 3-oxoacyl-[acyl-carrier protein] reductase: FSB73_03665, FSB73_05820, fabG, FSB73_16525.
Step 27: (3R)-3-Hydroxypalmitoyl-[acyl-carrier protein] <=> trans-Hexadec-2-enoyl-[acp]. (3R)-3-Hydroxypalmitoyl-[acyl-carrier protein] <=> trans-Hexadec-2-enoyl-[acp] + H2O (R04544, EC 4.2.1.59). Catalysed by 3-hydroxyacyl-[acyl-carrier-protein] dehydratase: FSB73_05850; UDP-3-O-[3-hydroxymyristoyl] N-acetylglucosamine deacetylase / 3-hydroxyacyl-[acyl-carrier-protein] dehydratase: FSB73_12695.
Step 28: trans-Hexadec-2-enoyl-[acp] <=> Hexadecanoyl-[acp]. Hexadecanoyl-[acp] + NAD+ <=> trans-Hexadec-2-enoyl-[acp] + NADH + H+ (R04969, EC 1.3.1.9). Catalysed by enoyl-[acyl-carrier protein] reductase I: FSB73_05830, FSB73_10240. Alternatively: Hexadecanoyl-[acp] + NADP+ <=> trans-Hexadec-2-enoyl-[acp] + NADPH + H+ (R04970, EC 1.3.1.10). Catalysed by enoyl-[acyl-carrier protein] reductase I: FSB73_05830, FSB73_10240.

## Reaction sequence 2
Step 1: Pyruvate <=> (S)-2-Acetolactate. (S)-2-Acetolactate + CO2 <=> 2 Pyruvate (R00226, EC 2.2.1.6). Catalysed by acetolactate synthase I/II/III large subunit: ilvB (FSB73_17435); acetolactate synthase I/III small subunit: ilvN (FSB73_17440).
Step 2: (S)-2-Acetolactate <=> 3-Hydroxy-3-methyl-2-oxobutanoic acid (R05071, EC 1.1.1.86). Catalysed by ketol-acid reductoisomerase: ilvC (FSB73_17450).
Step 3: 3-Hydroxy-3-methyl-2-oxobutanoic acid => (R)-2,3-Dihydroxy-3-methylbutanoate. (R)-2,3-Dihydroxy-3-methylbutanoate + NADP+ <=> 3-Hydroxy-3-methyl-2-oxobutanoic acid + NADPH + H+ (R04440, EC 1.1.1.86). Catalysed by ketol-acid reductoisomerase: ilvC.
- Alternative to steps 2-3: (S)-2-Acetolactate => (R)-2,3-Dihydroxy-3-methylbutanoate. (R)-2,3-Dihydroxy-3-methylbutanoate + NADP+ <=> (S)-2-Acetolactate + NADPH + H+ (R04439, EC 1.1.1.86). Catalysed by ketol-acid reductoisomerase: ilvC.
Step 4: (R)-2,3-Dihydroxy-3-methylbutanoate <=> 3-Methyl-2-oxobutanoic acid. (R)-2,3-Dihydroxy-3-methylbutanoate <=> 3-Methyl-2-oxobutanoic acid + H2O (R04441, EC 4.2.1.9). Catalysed by dihydroxy-acid dehydratase: ilvD (FSB73_12105), ilvD (FSB73_17430).
Step 5: 3-Methyl-2-oxobutanoic acid <=> L-Valine. L-Valine + 2-Oxoglutarate <=> 3-Methyl-2-oxobutanoic acid + L-Glutamate (R01214, EC 2.6.1.42). Catalysed by branched-chain amino acid aminotransferase: FSB73_15865.
Step 6: New starting compound: 2-Oxobutanoate <=> (S)-2-Aceto-2-hydroxybutanoate. Pyruvate + 2-Oxobutanoate <=> (S)-2-Aceto-2-hydroxybutanoate + CO2 (R08648, EC 2.2.1.6). Catalysed by acetolactate synthase I/II/III large subunit: ilvB; acetolactate synthase I/III small subunit: ilvN.
Step 7: (S)-2-Aceto-2-hydroxybutanoate <=> (R)-3-Hydroxy-3-methyl-2-oxopentanoate (R05069, EC 1.1.1.86). Catalysed by ketol-acid reductoisomerase: ilvC.
Step 8: (R)-3-Hydroxy-3-methyl-2-oxopentanoate => (R)-2,3-Dihydroxy-3-methylpentanoate. (R)-2,3-Dihydroxy-3-methylpentanoate + NADP+ <=> (R)-3-Hydroxy-3-methyl-2-oxopentanoate + NADPH + H+ (R05068, EC 1.1.1.86). Catalysed by ketol-acid reductoisomerase: ilvC.
Step 9: (R)-2,3-Dihydroxy-3-methylpentanoate <=> (S)-3-Methyl-2-oxopentanoic acid. (R)-2,3-Dihydroxy-3-methylpentanoate <=> (S)-3-Methyl-2-oxopentanoic acid + H2O (R05070, EC 4.2.1.9). Catalysed by dihydroxy-acid dehydratase: ilvD.
Step 10: (S)-3-Methyl-2-oxopentanoic acid <=> L-Isoleucine. L-Isoleucine + 2-Oxoglutarate <=> (S)-3-Methyl-2-oxopentanoic acid + L-Glutamate (R02199, EC 2.6.1.42). Catalysed by branched-chain amino acid aminotransferase: FSB73_15865.

## Reaction sequence 3
Step 1: alpha-D-Glucose <=> alpha-D-Glucose 6-phosphate. ATP + alpha-D-Glucose <=> ADP + alpha-D-Glucose 6-phosphate (R01786, EC 2.7.1.2). Catalysed by glucokinase: FSB73_14795, FSB73_19965.
Step 2: alpha-D-Glucose 6-phosphate <=> D-Fructose 6-phosphate (R13199, EC 5.3.1.9). Catalysed by glucose-6-phosphate isomerase: FSB73_15620.
Step 3: D-Fructose 6-phosphate <=> D-Fructose 1,6-bisphosphate. ATP + D-Fructose 6-phosphate <=> ADP + D-Fructose 1,6-bisphosphate (R00756, EC 2.7.1.11). Catalysed by 6-phosphofructokinase 1: pfkA (FSB73_14100).
Step 4: D-Fructose 1,6-bisphosphate <=> Glycerone phosphate + D-Glyceraldehyde 3-phosphate (R01068, EC 4.1.2.13). Catalysed by fructose-bisphosphate aldolase, class II: fbaA (FSB73_17205).
Step 5: Glycerone phosphate <=> D-Glyceraldehyde 3-phosphate. D-Glyceraldehyde 3-phosphate <=> Glycerone phosphate (R01015, EC 5.3.1.1). Catalysed by triosephosphate isomerase (TIM): FSB73_11565.
Step 6: D-Glyceraldehyde 3-phosphate <=> 3-Phospho-D-glyceroyl phosphate. D-Glyceraldehyde 3-phosphate + Orthophosphate + NAD+ <=> 3-Phospho-D-glyceroyl phosphate + NADH + H+ (R01061, EC 1.2.1.12). Catalysed by glyceraldehyde 3-phosphate dehydrogenase (phosphorylating): gap (FSB73_00885), gap (FSB73_08860).
Step 7: 3-Phospho-D-glyceroyl phosphate <=> 3-Phospho-D-glycerate. ATP + 3-Phospho-D-glycerate <=> ADP + 3-Phospho-D-glyceroyl phosphate (R01512, EC 2.7.2.3). Catalysed by phosphoglycerate kinase: FSB73_10035.
Step 8: 3-Phospho-D-glycerate <=> 2-Phospho-D-glycerate. 2-Phospho-D-glycerate <=> 3-Phospho-D-glycerate (R01518, EC 5.4.2.11). Catalysed by 2,3-bisphosphoglycerate-dependent phosphoglycerate mutase: FSB73_17990.
Step 9: 2-Phospho-D-glycerate <=> Phosphoenolpyruvate. 2-Phospho-D-glycerate <=> Phosphoenolpyruvate + H2O (R00658, EC 4.2.1.11). Catalysed by enolase 1/2/3: FSB73_15310.
Step 10: Phosphoenolpyruvate <=> Pyruvate. ATP + Pyruvate <=> ADP + Phosphoenolpyruvate (R00200, EC 2.7.1.40). Catalysed by pyruvate kinase: pyk (FSB73_14105).

## Reaction sequence 4
Step 1: GTP <=> 2,5-Diamino-6-(5-phospho-D-ribosylamino)pyrimidin-4(3H)-one. GTP + 4 H2O <=> Formate + 2,5-Diamino-6-(5-phospho-D-ribosylamino)pyrimidin-4(3H)-one + 2 Orthophosphate (R00425, EC 3.5.4.25). Catalysed by 3,4-dihydroxy 2-butanone 4-phosphate synthase / GTP cyclohydrolase II: FSB73_01650.
Step 2: 2,5-Diamino-6-(5-phospho-D-ribosylamino)pyrimidin-4(3H)-one <=> 5-Amino-6-(5'-phosphoribosylamino)uracil. 2,5-Diamino-6-(5-phospho-D-ribosylamino)pyrimidin-4(3H)-one + H2O <=> 5-Amino-6-(5'-phosphoribosylamino)uracil + Ammonia (R03459, EC 3.5.4.26). Catalysed by diaminohydroxyphosphoribosylaminopyrimidine deaminase / 5-amino-6-(5-phosphoribosylamino)uracil reductase: ribD (FSB73_15015).
Step 3: 5-Amino-6-(5'-phosphoribosylamino)uracil <=> 5-Amino-6-(5'-phospho-D-ribitylamino)uracil. 5-Amino-6-(5'-phospho-D-ribitylamino)uracil + NADP+ <=> 5-Amino-6-(5'-phosphoribosylamino)uracil + NADPH + H+ (R03458, EC 1.1.1.193). Catalysed by diaminohydroxyphosphoribosylaminopyrimidine deaminase / 5-amino-6-(5-phosphoribosylamino)uracil reductase: ribD.
Step 4: 5-Amino-6-(5'-phospho-D-ribitylamino)uracil <=> 5-Amino-6-(1-D-ribitylamino)uracil. 5-Amino-6-(5'-phospho-D-ribitylamino)uracil + H2O <=> 5-Amino-6-(1-D-ribitylamino)uracil + Orthophosphate (R07280, EC 3.1.3.104). Catalysed by FMN hydrolase / 5-amino-6-(5-phospho-D-ribitylamino)uracil phosphatase: FSB73_17615.
Step 5: New starting compound: D-Ribulose 5-phosphate <=> L-3,4-Dihydroxybutan-2-one 4-phosphate. D-Ribulose 5-phosphate <=> L-3,4-Dihydroxybutan-2-one 4-phosphate + Formate (R07281, EC 4.1.99.12). Catalysed by 3,4-dihydroxy 2-butanone 4-phosphate synthase / GTP cyclohydrolase II: FSB73_01650.
Step 6: 5-Amino-6-(1-D-ribitylamino)uracil + L-3,4-Dihydroxybutan-2-one 4-phosphate <=> 6,7-Dimethyl-8-(D-ribityl)lumazine. 5-Amino-6-(1-D-ribitylamino)uracil + L-3,4-Dihydroxybutan-2-one 4-phosphate <=> 6,7-Dimethyl-8-(D-ribityl)lumazine + 2 H2O + Orthophosphate (R04457, EC 2.5.1.78). Catalysed by 6,7-dimethyl-8-ribityllumazine synthase: ribH (FSB73_18685).
Step 7: 6,7-Dimethyl-8-(D-ribityl)lumazine <=> Riboflavin. 2 6,7-Dimethyl-8-(D-ribityl)lumazine <=> Riboflavin + 5-Amino-6-(1-D-ribitylamino)uracil (R00066, EC 2.5.1.9). Catalysed by riboflavin synthase: FSB73_18865.
Step 8: Riboflavin <=> FMN. ATP + Riboflavin <=> ADP + FMN (R00549, EC 2.7.1.26). Catalysed by riboflavin kinase / FMN adenylyltransferase: FSB73_04415.
Step 9: FMN <=> FAD. ATP + FMN <=> Diphosphate + FAD (R00161, EC 2.7.7.2). Catalysed by riboflavin kinase / FMN adenylyltransferase: FSB73_04415.

## Reaction sequence 5
Step 1: ADP <=> dADP. dADP + Thioredoxin disulfide + H2O <=> Thioredoxin + ADP (R02017, EC 1.17.4.1). Catalysed by ribonucleoside-diphosphate reductase alpha chain: FSB73_17935; ribonucleoside-diphosphate reductase beta chain: FSB73_17940.
Step 2: dADP <=> dATP. ATP + dADP <=> ADP + dATP (R01137, EC 2.7.4.6). Catalysed by nucleoside-diphosphate kinase: FSB73_18725.
Step 3: New starting compound: GDP <=> dGDP. dGDP + Thioredoxin disulfide + H2O <=> GDP + Thioredoxin (R02019, EC 1.17.4.1). Catalysed by ribonucleoside-diphosphate reductase alpha chain: FSB73_17935; ribonucleoside-diphosphate reductase beta chain: FSB73_17940.
Step 4: dGDP <=> dGTP. ATP + dGDP <=> ADP + dGTP (R01857, EC 2.7.4.6). Catalysed by nucleoside-diphosphate kinase: FSB73_18725.
Step 5: New starting compound: CDP <=> dCDP. dCDP + Thioredoxin disulfide + H2O <=> Thioredoxin + CDP (R02024, EC 1.17.4.1). Catalysed by ribonucleoside-diphosphate reductase alpha chain: FSB73_17935; ribonucleoside-diphosphate reductase beta chain: FSB73_17940.
Step 6: dCDP <=> dCTP. ATP + dCDP <=> ADP + dCTP (R02326, EC 2.7.4.6). Catalysed by nucleoside-diphosphate kinase: FSB73_18725.
Step 7: New starting compound: UDP <=> dUDP. dUDP + Thioredoxin disulfide + H2O <=> Thioredoxin + UDP (R02018, EC 1.17.4.1). Catalysed by ribonucleoside-diphosphate reductase alpha chain: FSB73_17935; ribonucleoside-diphosphate reductase beta chain: FSB73_17940.
Step 8: dUDP <=> dUTP. ATP + dUDP <=> ADP + dUTP (R02331, EC 2.7.4.6). Catalysed by nucleoside-diphosphate kinase: FSB73_18725.

## Reaction sequence 6
Step 1: Oxaloacetate <=> Phosphoenolpyruvate. ATP + Oxaloacetate <=> ADP + Phosphoenolpyruvate + CO2 (R00341, EC 4.1.1.49). Catalysed by phosphoenolpyruvate carboxykinase (ATP): pckA (FSB73_13840).
Step 2: Phosphoenolpyruvate <=> 2-Phospho-D-glycerate. Reaction R00658 (FSB73_15310), as in step 9 of reaction sequence 3.
Step 3: 2-Phospho-D-glycerate <=> 3-Phospho-D-glycerate. Reaction R01518 (FSB73_17990), as in step 8 of reaction sequence 3.
Step 4: 3-Phospho-D-glycerate <=> 3-Phospho-D-glyceroyl phosphate. Reaction R01512 (FSB73_10035), as in step 7 of reaction sequence 3.
Step 5: 3-Phospho-D-glyceroyl phosphate <=> D-Glyceraldehyde 3-phosphate. Reaction R01061 (gap), as in step 6 of reaction sequence 3.
Step 6: D-Glyceraldehyde 3-phosphate <=> Glycerone phosphate. Reaction R01015 (FSB73_11565), as in step 5 of reaction sequence 3.
Step 7: Glycerone phosphate + D-Glyceraldehyde 3-phosphate <=> D-Fructose 1,6-bisphosphate. Reaction R01068 (fbaA), as in step 4 of reaction sequence 3.
Step 8: D-Fructose 1,6-bisphosphate <=> D-Fructose 6-phosphate. D-Fructose 1,6-bisphosphate + H2O <=> D-Fructose 6-phosphate + Orthophosphate (R00762, EC 3.1.3.11). Catalysed by fructose-1,6-bisphosphatase I: FSB73_09285.

## Reaction sequence 7
Step 1: Oxaloacetate + Acetyl-CoA <=> Citrate. Citrate + CoA <=> Acetyl-CoA + H2O + Oxaloacetate (R00351, EC 2.3.3.1, 2.3.3.5). Catalysed by citrate synthase: FSB73_09165; 2-methylcitrate synthase: prpC (FSB73_05900).
Step 2: Citrate <=> Isocitrate. Citrate <=> cis-Aconitate + H2O (R01325, EC 4.2.1.3). Catalysed by aconitate hydratase: FSB73_02680. Then: Isocitrate <=> cis-Aconitate + H2O (R01900, EC 4.2.1.3). Catalysed by aconitate hydratase: FSB73_02680. Alternatively: Citrate <=> Isocitrate (R01324, EC 4.2.1.3). Catalysed by aconitate hydratase: FSB73_02680.
Step 3: Isocitrate <=> 2-Oxoglutarate. Isocitrate + NADP+ <=> Oxalosuccinate + NADPH + H+ (R01899, EC 1.1.1.42). Catalysed by isocitrate dehydrogenase: FSB73_01960, FSB73_14650. Then: Oxalosuccinate <=> 2-Oxoglutarate + CO2 (R00268, EC 1.1.1.42). Catalysed by isocitrate dehydrogenase: FSB73_01960, FSB73_14650. Alternatively: Isocitrate + NADP+ <=> 2-Oxoglutarate + CO2 + NADPH + H+ (R00267, EC 1.1.1.42). Catalysed by isocitrate dehydrogenase: FSB73_01960, FSB73_14650.

## Reaction sequence 8
Step 1: L-Aspartate <=> 4-Phospho-L-aspartate. ATP + L-Aspartate <=> ADP + 4-Phospho-L-aspartate (R00480, EC 2.7.2.4). Catalysed by aspartate kinase: FSB73_13775, FSB73_15050; bifunctional aspartokinase / homoserine dehydrogenase 1: thrA (FSB73_05240).
Step 2: 4-Phospho-L-aspartate <=> L-Aspartate 4-semialdehyde. L-Aspartate 4-semialdehyde + Orthophosphate + NADP+ <=> 4-Phospho-L-aspartate + NADPH + H+ (R02291, EC 1.2.1.11). Catalysed by aspartate-semialdehyde dehydrogenase: FSB73_14935.
Step 3: L-Aspartate 4-semialdehyde <=> L-Homoserine. L-Homoserine + NAD+ <=> L-Aspartate 4-semialdehyde + NADH + H+ (R01773, EC 1.1.1.3). Catalysed by bifunctional aspartokinase / homoserine dehydrogenase 1: thrA. Alternatively: L-Homoserine + NADP+ <=> L-Aspartate 4-semialdehyde + NADPH + H+ (R01775, EC 1.1.1.3). Catalysed by bifunctional aspartokinase / homoserine dehydrogenase 1: thrA.
Step 4: L-Homoserine <=> O-Phospho-L-homoserine. ATP + L-Homoserine <=> ADP + O-Phospho-L-homoserine (R01771, EC 2.7.1.39). Catalysed by homoserine kinase: FSB73_05245.
Step 5: O-Phospho-L-homoserine <=> L-Threonine. O-Phospho-L-homoserine + H2O <=> L-Threonine + Orthophosphate (R01466, EC 4.2.3.1). Catalysed by threonine synthase: thrC (FSB73_05250).

## Reaction sequence 9 (genes listed for only part of it)
Step 1: Geranylgeranyl diphosphate <=> Prephytoene diphosphate. 2 Geranylgeranyl diphosphate <=> Diphosphate + Prephytoene diphosphate (R02065, EC 2.5.1.32). Catalysed by 15-cis-phytoene synthase: FSB73_21695.
Step 2: Prephytoene diphosphate <=> 15-cis-Phytoene. Prephytoene diphosphate <=> Diphosphate + 15-cis-Phytoene (R04218, EC 2.5.1.32). Catalysed by 15-cis-phytoene synthase: FSB73_21695.
Step 3: 15-cis-Phytoene <=> 15,9'-dicis-Phytofluene. Reaction R09653. No gene is listed for this step.
Step 4: 15,9'-dicis-Phytofluene <=> 9,15,9'-tricis-zeta-Carotene. Reaction R09654. No gene is listed for this step.
Step 5: 9,15,9'-tricis-zeta-Carotene <=> 9,9'-dicis-zeta-Carotene. Reaction R09655. No gene is listed for this step.
Step 6: 9,9'-dicis-zeta-Carotene <=> 7,9,9'-tricis-Neurosporene. Reaction R09656. No gene is listed for this step.
Step 7: 7,9,9'-tricis-Neurosporene <=> 7,9,7',9'-tetracis-Lycopene. Reaction R09658. No gene is listed for this step.
Step 8: 7,9,7',9'-tetracis-Lycopene <=> Lycopene. Reaction R07512. No gene is listed for this step.
Step 9: From the product of step 2: 15-cis-Phytoene <=> all-trans-Phytofluene. 15-cis-Phytoene + Acceptor <=> all-trans-Phytofluene + Reduced acceptor (R09692, EC 1.3.99.28, 1.3.99.29, 1.3.99.31). Catalysed by phytoene desaturase: crtI (FSB73_21700).
Step 10: all-trans-Phytofluene <=> all-trans-zeta-Carotene. all-trans-Phytofluene + Acceptor <=> all-trans-zeta-Carotene + Reduced acceptor (R04787, EC 1.3.99.28, 1.3.99.29, 1.3.99.31). Catalysed by phytoene desaturase: crtI.
Step 11: all-trans-zeta-Carotene <=> all-trans-Neurosporene. all-trans-zeta-Carotene + Reduced acceptor + Oxygen <=> all-trans-Neurosporene + 2 H2O + Acceptor (R04798, EC 1.3.99.26, 1.3.99.28, 1.3.99.31). Catalysed by phytoene desaturase: crtI.
Step 12: all-trans-Neurosporene <=> Lycopene. all-trans-Neurosporene + Reduced acceptor + Oxygen <=> Lycopene + Acceptor + 2 H2O (R04800, EC 1.3.99.26, 1.3.99.31). Catalysed by phytoene desaturase: crtI.

## Reaction sequence 10
Step 1: IMP <=> Xanthosine 5'-phosphate. IMP + NAD+ + H2O <=> Xanthosine 5'-phosphate + NADH + H+ (R01130, EC 1.1.1.205). Catalysed by IMP dehydrogenase: guaB (FSB73_01540).
Step 2: Xanthosine 5'-phosphate <=> GMP. ATP + Xanthosine 5'-phosphate + Ammonia <=> AMP + Diphosphate + GMP (R01230, EC 6.3.5.2). Catalysed by GMP synthase (glutamine-hydrolysing): guaA (FSB73_13025). Alternatively: ATP + Xanthosine 5'-phosphate + L-Glutamine + H2O <=> AMP + Diphosphate + GMP + L-Glutamate (R01231, EC 6.3.5.2). Catalysed by GMP synthase (glutamine-hydrolysing): guaA.
Step 3: GMP <=> GDP. ATP + GMP <=> ADP + GDP (R00332, EC 2.7.4.8). Catalysed by guanylate kinase: FSB73_13645.
Step 4: GDP <=> GTP. ATP + GDP <=> ADP + GTP (R00330, EC 2.7.4.6). Catalysed by nucleoside-diphosphate kinase: FSB73_18725.

## Reaction sequence 11
Step 1: UMP <=> UDP. ATP + UMP <=> ADP + UDP (R00158, EC 2.7.4.22). Catalysed by uridylate kinase: FSB73_16595.
Step 2: UDP <=> UTP. ATP + UDP <=> ADP + UTP (R00156, EC 2.7.4.6). Catalysed by nucleoside-diphosphate kinase: FSB73_18725.
Step 3: UTP <=> CTP. ATP + UTP + Ammonia <=> ADP + Orthophosphate + CTP (R00571, EC 6.3.4.2). Catalysed by CTP synthase: FSB73_05400. Alternatively: ATP + UTP + L-Glutamine + H2O <=> ADP + Orthophosphate + CTP + L-Glutamate (R00573, EC 6.3.4.2). Catalysed by CTP synthase: FSB73_05400.
Step 4: CTP <=> CDP. ATP + CDP <=> ADP + CTP (R00570, EC 2.7.4.6). Catalysed by nucleoside-diphosphate kinase: FSB73_18725.

## Reaction sequence 12
Step 1: L-Aspartate <=> Iminoaspartate. L-Aspartate + Oxygen <=> Iminoaspartate + Hydrogen peroxide (R00481, EC 1.4.3.16). Catalysed by L-aspartate oxidase: nadB (FSB73_02630).
Step 2: Iminoaspartate <=> Quinolinate. Quinolinate + 2 H2O + Orthophosphate <=> Iminoaspartate + Glycerone phosphate (R04292, EC 2.5.1.72). Catalysed by quinolinate synthase: nadA (FSB73_08910).
Step 3: Quinolinate <=> Nicotinate D-ribonucleotide. Nicotinate D-ribonucleotide + Diphosphate + CO2 <=> Quinolinate + 5-Phospho-alpha-D-ribose 1-diphosphate (R03348, EC 2.4.2.19). Catalysed by nicotinate-nucleotide pyrophosphorylase (carboxylating): nadC (FSB73_17350).
Step 4: Nicotinate D-ribonucleotide <=> Deamino-NAD+. ATP + Nicotinate D-ribonucleotide <=> Diphosphate + Deamino-NAD+ (R03005, EC 2.7.7.18). Catalysed by nicotinate-nucleotide adenylyltransferase: FSB73_08885.
Step 5: Deamino-NAD+ <=> NAD+. ATP + Deamino-NAD+ + L-Glutamine + H2O <=> AMP + Diphosphate + NAD+ + L-Glutamate (R00257, EC 6.3.5.1). Catalysed by NAD+ synthase (glutamine-hydrolysing): FSB73_09280.

## Reaction sequence 13
Step 1: D-Fructose 6-phosphate + D-Glyceraldehyde 3-phosphate <=> D-Erythrose 4-phosphate + D-Xylulose 5-phosphate (R01067, EC 2.2.1.1). Catalysed by transketolase: FSB73_10020, FSB73_13950.
Step 2: D-Erythrose 4-phosphate + D-Fructose 6-phosphate <=> Sedoheptulose 7-phosphate + D-Glyceraldehyde 3-phosphate. Sedoheptulose 7-phosphate + D-Glyceraldehyde 3-phosphate <=> D-Erythrose 4-phosphate + D-Fructose 6-phosphate (R08575, EC 2.2.1.2). Catalysed by transaldolase: fsa (FSB73_02655).
Step 3: Sedoheptulose 7-phosphate + D-Glyceraldehyde 3-phosphate <=> D-Ribose 5-phosphate + D-Xylulose 5-phosphate (R01641, EC 2.2.1.1). Catalysed by transketolase: FSB73_10020, FSB73_13950.
Step 4: D-Xylulose 5-phosphate <=> D-Ribulose 5-phosphate. D-Ribulose 5-phosphate <=> D-Xylulose 5-phosphate (R01529, EC 5.1.3.1). Catalysed by ribulose-phosphate 3-epimerase: FSB73_02440.
Step 5: D-Ribulose 5-phosphate <=> D-Ribose 5-phosphate. D-Ribose 5-phosphate <=> D-Ribulose 5-phosphate (R01056, EC 5.3.1.6). Catalysed by ribose 5-phosphate isomerase A: rpiA (FSB73_09300).

## Reaction sequence 14
Step 1: D-Ribulose 5-phosphate <=> D-Arabinose 5-phosphate. D-Arabinose 5-phosphate <=> D-Ribulose 5-phosphate (R01530, EC 5.3.1.13). Catalysed by arabinose-5-phosphate isomerase: FSB73_16515.
Step 2: D-Arabinose 5-phosphate <=> 3-Deoxy-D-manno-octulosonate 8-phosphate. 3-Deoxy-D-manno-octulosonate 8-phosphate + Orthophosphate <=> Phosphoenolpyruvate + D-Arabinose 5-phosphate + H2O (R03254, EC 2.5.1.55). Catalysed by 2-dehydro-3-deoxyphosphooctonate aldolase (KDO 8-P synthase): FSB73_01025.
Step 3: 3-Deoxy-D-manno-octulosonate 8-phosphate <=> 3-Deoxy-D-manno-octulosonate. 3-Deoxy-D-manno-octulosonate 8-phosphate + H2O <=> 3-Deoxy-D-manno-octulosonate + Orthophosphate (R03350, EC 3.1.3.45). Catalysed by 3-deoxy-D-manno-octulosonate 8-phosphate phosphatase (KDO 8-P phosphatase): FSB73_03725.
Step 4: 3-Deoxy-D-manno-octulosonate <=> CMP-3-deoxy-D-manno-octulosonate. CTP + 3-Deoxy-D-manno-octulosonate <=> Diphosphate + CMP-3-deoxy-D-manno-octulosonate (R03351, EC 2.7.7.38). Catalysed by 3-deoxy-manno-octulosonate cytidylyltransferase (CMP-KDO synthetase): kdsB (FSB73_04140).

This pathway is Metabolic pathways - Arachidicoccus ginsenosidivorans.
KEGG pathway agi01100
Class: Pathway map
